Organism: Ureibacillus thermosphaericus
Category: Metabolite Pathway / Metabolic
Propagated by homology from SMP0653507

Summary:
The metabolism of 1-Acyl-sn-glycero-3-phosphoethanolamine compounds represents a tightly coordinated sequence of biosynthetic and degradative processes that connect lipid metabolism with central carbon pathways such as glycolysis. The pathway typically begins with the formation of glycerol 3-phosphate, generated through the NADPH-dependent reduction of dihydroxyacetone phosphate (DHAP) by glycerol-3-phosphate dehydrogenase, linking the lipid pathway to glycolytic intermediates. This glycerol 3-phosphate then serves as a foundational scaffold for phospholipid biosynthesis. In the first acylation step, glycerol-3-phosphate acyltransferase transfers an acyl group from a corresponding acyl-CoA (such as lauroyl-, myristoyl-, or palmitoyl-CoA) to the sn-1 position, producing a lysophosphatidic acid (LysoPA) species. A second acyl chain, typically unsaturated, is added at the sn-2 position by 1-acylglycerol-3-phosphate O-acyltransferase, forming a fully acylated phosphatidic acid (PA). This PA is then activated by CDP-diglyceride synthetase using cytidine triphosphate (CTP) to yield CDP-diacylglycerol (CDP-DG), a key intermediate in the biosynthesis of phospholipids. Through the action of phosphatidylserine synthase, L-serine is incorporated to form phosphatidylserine (PS), which is subsequently decarboxylated by phosphatidylserine decarboxylase to produce phosphatidylethanolamine (PE). This PE can then undergo N-acylation of its ethanolamine headgroup, catalyzed by phospholipase A1, which transfers an additional acyl group (often saturated) from an acyl-CoA to form 1-Acyl-sn-glycero-3-phosphoethanolamine (N-acyl-PE). At this point, the N-acyl-PE molecule may function as a membrane-associated signaling or structural lipid. However, it can also be routed back into central metabolism. Glycerophosphoryl diester phosphodiesterase hydrolyzes the compound to yield 1-acyl-sn-glycerol 3-phosphate, ethanolamine, and a proton. The liberated ethanolamine is further catabolized by ethanolamine ammonia-lyase, which converts it into acetaldehyde and ammonia. Acetaldehyde is then oxidized by acetaldehyde dehydrogenase in the presence of NAD⁺ and Coenzyme A to form acetyl-CoA, a core metabolic intermediate that feeds directly into the TCA cycle or glycolysis via the acetyl-CoA.

Pathway: 1-Acyl-sn-glycero-3-phosphoglycerol (N-C18:0) metabolism (SMP0700617)